Cardiolipin Biosynthesis CL(i-12:0/i-12:0/a-17:0/i-14:0) (SMP0051124, PW052032)

Organism: Homo sapiens
Category: Disease

Summary
Cardiolipin (CL) is an important component of the inner mitochondrial membrane where it constitutes about 20% of the total lipid composition. It is essential for the optimal function of numerous enzymes that are involved in mitochondrial energy metabolism. (Wikipedia) Cardiolipin biosynthesis occurs mainly in the mitochondria, but there also exists an alternative synthesis route for CDP-diacylglycerol that takes place in the endoplasmic reticulum. This second route may supplement this pathway. All membrane-localized enzymes are coloured dark green in the image. First, dihydroxyacetone phosphate (or glycerone phosphate) from glycolysis is used by the cytosolic enzyme glycerol-3-phosphate dehydrogenase [NAD(+)] to synthesize sn-glycerol 3-phosphate. Second, the mitochondrial outer membrane enzyme glycerol-3-phosphate acyltransferase esterifies an acyl-group to the sn-1 position of sn-glycerol 3-phosphate to form 1-acyl-sn-glycerol 3-phosphate (lysophosphatidic acid or LPA). Third, the enzyme 1-acyl-sn-glycerol-3-phosphate acyltransferase converts LPA into phosphatidic acid (PA or 1,2-diacyl-sn-glycerol 3-phosphate) by esterifying an acyl-group to the sn-2 position of the glycerol backbone. PA is then transferred to the inner mitochondrial membrane to continue cardiolipin synthesis. Fourth, magnesium-dependent phosphatidate cytidylyltransferase catalyzes the conversion of PA into CDP-diacylglycerol. Fifth, CDP-diacylglycerol--glycerol-3-phosphate 3-phosphatidyltransferase synthesizes phosphatidylglycerophosphate (PGP). Sixth, phosphatidylglycerophosphatase and protein-tyrosine phosphatase dephosphorylates PGP to form phosphatidylglycerol (PG). Last, cardiolipin synthase catalyzes the synthesis of cardiolipin by transferring a phosphatidyl group from a second CDP-diacylglycerol to PG. It requires a divalent metal cation cofactor. Newly synthesized cardiolipins undergo remodeling, a process carried out by the enzyme tafazzin. A mutated tafazzin gene disrupts this post-synthetic remodeling and causes Barth syndrome (BTHS), an X-linked human disease (PMID: 16973164). BTHS patients seem to lack acyl specificity and consequently, many potential cardiolipin species can exist (PMID: 16226238).

Proteins
Phosphatidate cytidylyltransferase 2 (CDS2, O95674); Cardiolipin synthase (CRLS1, Q9UJA2); CDP-diacylglycerol--glycerol-3-phosphate 3-phosphatidyltransferase, mitochondrial (PGS1, Q32NB8); Glycerol-3-phosphate acyltransferase 1, mitochondrial (GPAM, Q9HCL2); Glycerol-3-phosphate dehydrogenase [NAD(+)], cytoplasmic (GPD1, P21695); Phosphatidylglycerophosphatase and protein-tyrosine phosphatase 1 (PTPMT1, Q8WUK0); 1-acyl-sn-glycerol-3-phosphate acyltransferase epsilon (AGPAT5, Q9NUQ2)

Metabolites
CDP-DG(a-17:0/i-14:0); CDP-DG(i-12:0/i-12:0); CL(i-12:0/i-12:0/a-17:0/i-14:0); Coenzyme A; Cytidine monophosphate; Cytidine triphosphate; Dihydroxyacetone phosphate; Glycerol 3-phosphate; Hydrogen Ion; Isododecanoyl-CoA; LPA(i-12:0/0:0); NAD; NADH; PA(i-12:0/i-12:0); PG(i-12:0/i-12:0); PGP(i-12:0/i-12:0); Phosphate; Pyrophosphate; Water

Reactions and transport
1. NADH + Dihydroxyacetone phosphate + Hydrogen Ion => NAD + Glycerol 3-phosphate; catalysed by Glycerol-3-phosphate dehydrogenase [NAD(+)], cytoplasmic (GPD1)
2. Isododecanoyl-CoA + Glycerol 3-phosphate => Coenzyme A + LPA(i-12:0/0:0); catalysed by Glycerol-3-phosphate acyltransferase 1, mitochondrial (GPAM)
3. LPA(i-12:0/0:0) + Isododecanoyl-CoA => Coenzyme A + PA(i-12:0/i-12:0); catalysed by 1-acyl-sn-glycerol-3-phosphate acyltransferase epsilon (AGPAT5)
4. PA(i-12:0/i-12:0) + Cytidine triphosphate => Pyrophosphate + CDP-DG(i-12:0/i-12:0); catalysed by Phosphatidate cytidylyltransferase 2 (CDS2); EC 2.7.7.41
5. CDP-DG(i-12:0/i-12:0) + Glycerol 3-phosphate => Cytidine monophosphate + PGP(i-12:0/i-12:0); catalysed by CDP-diacylglycerol--glycerol-3-phosphate 3-phosphatidyltransferase, mitochondrial (PGS1); EC 2.7.8.5
6. Water + PGP(i-12:0/i-12:0) => PG(i-12:0/i-12:0) + Phosphate; catalysed by Phosphatidylglycerophosphatase and protein-tyrosine phosphatase 1 (PTPMT1)
7. PG(i-12:0/i-12:0) + CDP-DG(a-17:0/i-14:0) => Cytidine monophosphate + CL(i-12:0/i-12:0/a-17:0/i-14:0); catalysed by Cardiolipin synthase (CRLS1)

Linked pathways
Glycolysis via Dihydroxyacetone phosphate

References
PMID 16678169, PMID 21173190, PMID 22409430, PMID 18238778, PMID 16460752, PMID 24549054, PMID 7772607, PMID 14702039, PMID 17974005